2-Oxocarboxylic acid metabolism - Providencia stuartii 2017-45-35
KEGG pathway ptha01210
Organism: Providencia stuartii 2017-45-35 (Prokaryotes > Bacteria > Enterobacteria > Providencia)
Derived from the reference map by orthology, which does not show that the pathway is active here.
Class: Pathway map

Valine/isoleucine biosynthesis, pyruvate => valine / 2-oxobutanoate => isoleucine (module M00019, complete in this genome)
Step 1: Pyruvate => (S)-2-Acetolactate. (S)-2-Acetolactate + CO2 <=> 2 Pyruvate (R00226, EC 2.2.1.6). Catalysed by acetolactate synthase I/II/III large subunit: OI982_04345, ilvG (OI982_11580), ilvB (OI982_15255), ilvI (OI982_19520); acetolactate synthase I/III small subunit: ilvN (OI982_15260), ilvN (OI982_19525); acetolactate synthase II small subunit: ilvM (OI982_11575).
Step 2: (S)-2-Acetolactate <=> 3-Hydroxy-3-methyl-2-oxobutanoic acid (R05071, EC 1.1.1.86). Catalysed by ketol-acid reductoisomerase: ilvC (OI982_11550).
Step 3: 3-Hydroxy-3-methyl-2-oxobutanoic acid => (R)-2,3-Dihydroxy-3-methylbutanoate. (R)-2,3-Dihydroxy-3-methylbutanoate + NADP+ <=> 3-Hydroxy-3-methyl-2-oxobutanoic acid + NADPH + H+ (R04440, EC 1.1.1.86). Catalysed by ketol-acid reductoisomerase: ilvC.
- Alternative to steps 2-3: (S)-2-Acetolactate => (R)-2,3-Dihydroxy-3-methylbutanoate. (R)-2,3-Dihydroxy-3-methylbutanoate + NADP+ <=> (S)-2-Acetolactate + NADPH + H+ (R04439, EC 1.1.1.86). Catalysed by ketol-acid reductoisomerase: ilvC.
Step 4: (R)-2,3-Dihydroxy-3-methylbutanoate => 3-Methyl-2-oxobutanoic acid. (R)-2,3-Dihydroxy-3-methylbutanoate <=> 3-Methyl-2-oxobutanoic acid + H2O (R04441, EC 4.2.1.9). Catalysed by dihydroxy-acid dehydratase: ilvD (OI982_11565).
Step 5: 3-Methyl-2-oxobutanoic acid <=> L-Valine. L-Valine + 2-Oxoglutarate <=> 3-Methyl-2-oxobutanoic acid + L-Glutamate (R01214, EC 2.6.1.42). Catalysed by branched-chain amino acid aminotransferase: OI982_11570.
Step 6: New starting compound: 2-Oxobutanoate => (S)-2-Aceto-2-hydroxybutanoate. Pyruvate + 2-Oxobutanoate <=> (S)-2-Aceto-2-hydroxybutanoate + CO2 (R08648, EC 2.2.1.6). Catalysed by acetolactate synthase I/II/III large subunit: OI982_04345, ilvG, ilvB, ilvI; acetolactate synthase I/III small subunit: ilvN; acetolactate synthase II small subunit: ilvM.
Step 7: (S)-2-Aceto-2-hydroxybutanoate <=> (R)-3-Hydroxy-3-methyl-2-oxopentanoate (R05069, EC 1.1.1.86). Catalysed by ketol-acid reductoisomerase: ilvC.
Step 8: (R)-3-Hydroxy-3-methyl-2-oxopentanoate => (R)-2,3-Dihydroxy-3-methylpentanoate. (R)-2,3-Dihydroxy-3-methylpentanoate + NADP+ <=> (R)-3-Hydroxy-3-methyl-2-oxopentanoate + NADPH + H+ (R05068, EC 1.1.1.86). Catalysed by ketol-acid reductoisomerase: ilvC.
Step 9: (R)-2,3-Dihydroxy-3-methylpentanoate => (S)-3-Methyl-2-oxopentanoic acid. (R)-2,3-Dihydroxy-3-methylpentanoate <=> (S)-3-Methyl-2-oxopentanoic acid + H2O (R05070, EC 4.2.1.9). Catalysed by dihydroxy-acid dehydratase: ilvD.
Step 10: (S)-3-Methyl-2-oxopentanoic acid <=> L-Isoleucine. L-Isoleucine + 2-Oxoglutarate <=> (S)-3-Methyl-2-oxopentanoic acid + L-Glutamate (R02199, EC 2.6.1.42). Catalysed by branched-chain amino acid aminotransferase: OI982_11570.

Citrate cycle, first carbon oxidation, oxaloacetate => 2-oxoglutarate (module M00010, complete in this genome)
Step 1: Oxaloacetate + Acetyl-CoA => Citrate. Citrate + CoA <=> Acetyl-CoA + H2O + Oxaloacetate (R00351, EC 2.3.3.1, 2.3.3.5). Catalysed by citrate synthase: OI982_07085; 2-methylcitrate synthase: prpC (OI982_20000).
Step 2: Citrate => Isocitrate. Citrate <=> cis-Aconitate + H2O (R01325, EC 4.2.1.3). Catalysed by aconitate hydratase: acnA (OI982_01825); aconitate hydratase 2 / 2-methylisocitrate dehydratase: acnB (OI982_19700). Then: Isocitrate <=> cis-Aconitate + H2O (R01900, EC 4.2.1.3). Catalysed by aconitate hydratase: acnA; aconitate hydratase 2 / 2-methylisocitrate dehydratase: acnB. Alternatively: Citrate <=> Isocitrate (R01324, EC 4.2.1.3). Catalysed by aconitate hydratase: acnA; aconitate hydratase 2 / 2-methylisocitrate dehydratase: acnB.
Step 3: Isocitrate => 2-Oxoglutarate. Isocitrate + NADP+ <=> Oxalosuccinate + NADPH + H+ (R01899, EC 1.1.1.42). Catalysed by isocitrate dehydrogenase: icd (OI982_00540). Then: Oxalosuccinate <=> 2-Oxoglutarate + CO2 (R00268, EC 1.1.1.42). Catalysed by isocitrate dehydrogenase: icd. Alternatively: Isocitrate + NADP+ <=> 2-Oxoglutarate + CO2 + NADPH + H+ (R00267, EC 1.1.1.42). Catalysed by isocitrate dehydrogenase: icd.

Ornithine biosynthesis, glutamate => ornithine (module M00028, complete in this genome)
Step 1: L-Glutamate => N-Acetyl-L-glutamate. Acetyl-CoA + L-Glutamate <=> CoA + N-Acetyl-L-glutamate (R00259, EC 2.3.1.1). Catalysed by amino-acid N-acetyltransferase: argA (OI982_08680).
Step 2: N-Acetyl-L-glutamate => N-Acetyl-L-glutamate 5-phosphate. ATP + N-Acetyl-L-glutamate <=> ADP + N-Acetyl-L-glutamate 5-phosphate (R02649, EC 2.7.2.8). Catalysed by acetylglutamate kinase: argB (OI982_11980).
Step 3: N-Acetyl-L-glutamate 5-phosphate => N-Acetyl-L-glutamate 5-semialdehyde. N-Acetyl-L-glutamate 5-semialdehyde + Orthophosphate + NADP+ <=> N-Acetyl-L-glutamate 5-phosphate + NADPH + H+ (R03443, EC 1.2.1.38). Catalysed by N-acetyl-gamma-glutamyl-phosphate reductase: argC (OI982_11985).
Step 4: N-Acetyl-L-glutamate 5-semialdehyde => N-Acetylornithine. N-Acetylornithine + 2-Oxoglutarate <=> N-Acetyl-L-glutamate 5-semialdehyde + L-Glutamate (R02283, EC 2.6.1.11). Catalysed by acetylornithine/N-succinyldiaminopimelate aminotransferase: OI982_14295.
Step 5: N-Acetylornithine => L-Ornithine. N-Acetylornithine + H2O <=> Acetate + L-Ornithine (R00669, EC 3.5.1.16). Catalysed by acetylornithine deacetylase: argE (OI982_11990).

Leucine biosynthesis, 2-oxoisovalerate => 2-oxoisocaproate (module M00432, complete in this genome)
Step 1: 3-Methyl-2-oxobutanoic acid + Acetyl-CoA => alpha-Isopropylmalate. alpha-Isopropylmalate + CoA <=> Acetyl-CoA + 3-Methyl-2-oxobutanoic acid + H2O (R01213, EC 2.3.3.13). Catalysed by 2-isopropylmalate synthase: leuA (OI982_19505).
Step 2: alpha-Isopropylmalate => (2R,3S)-3-Isopropylmalate. alpha-Isopropylmalate <=> 2-Isopropylmaleate + H2O (R03968, EC 4.2.1.33). Catalysed by 3-isopropylmalate/(R)-2-methylmalate dehydratase large subunit: OI982_14320, leuC (OI982_19495); 3-isopropylmalate/(R)-2-methylmalate dehydratase small subunit: OI982_14315, leuD (OI982_19490). Then: (2R,3S)-3-Isopropylmalate <=> 2-Isopropylmaleate + H2O (R04001, EC 4.2.1.33). Catalysed by 3-isopropylmalate/(R)-2-methylmalate dehydratase large subunit: OI982_14320, leuC; 3-isopropylmalate/(R)-2-methylmalate dehydratase small subunit: OI982_14315, leuD.
Step 3: (2R,3S)-3-Isopropylmalate => 4-Methyl-2-oxopentanoate. (2R,3S)-3-Isopropylmalate + NAD+ <=> (2S)-2-Isopropyl-3-oxosuccinate + NADH + H+ (R04426, EC 1.1.1.85). Catalysed by 3-isopropylmalate dehydrogenase: leuB (OI982_19500). Then: 4-Methyl-2-oxopentanoate + CO2 <=> (2S)-2-Isopropyl-3-oxosuccinate (R01652). Non-enzymatic.

Isoleucine biosynthesis, pyruvate => 2-oxobutanoate (module M00535, partly present)
Step 1: Pyruvate => (R)-2-Methylmalate. Reaction R07399. No gene is listed for this step.
Step 2: (R)-2-Methylmalate => 2-Methylmaleate. (R)-2-Methylmalate <=> 2-Methylmaleate + H2O (R03896, EC 4.2.1.35). Catalysed by 3-isopropylmalate/(R)-2-methylmalate dehydratase large subunit: OI982_14320, leuC; 3-isopropylmalate/(R)-2-methylmalate dehydratase small subunit: OI982_14315, leuD.
Step 3: 2-Methylmaleate => D-erythro-3-Methylmalate. 2-Methylmaleate + H2O <=> D-erythro-3-Methylmalate (R03898, EC 4.2.1.35). Catalysed by 3-isopropylmalate/(R)-2-methylmalate dehydratase large subunit: OI982_14320, leuC; 3-isopropylmalate/(R)-2-methylmalate dehydratase small subunit: OI982_14315, leuD.
Step 4: D-erythro-3-Methylmalate => 2-Oxobutanoate. 2-Oxobutanoate + CO2 + NADH + H+ <=> D-erythro-3-Methylmalate + NAD+ (R00994, EC 1.1.1.85). Catalysed by 3-isopropylmalate dehydrogenase: leuB.

Further reactions
- L-Aspartate => 4-Phospho-L-aspartate. ATP + L-Aspartate <=> ADP + 4-Phospho-L-aspartate (R00480, EC 2.7.2.4). Catalysed by aspartate kinase: lysC (OI982_14745).
- 4-Phospho-L-aspartate => L-Aspartate 4-semialdehyde. L-Aspartate 4-semialdehyde + Orthophosphate + NADP+ <=> 4-Phospho-L-aspartate + NADPH + H+ (R02291, EC 1.2.1.11). Catalysed by aspartate-semialdehyde dehydrogenase: asd (OI982_12730).
- 2-Oxoglutarate <=> L-Glutamate. L-Alanine + 2-Oxoglutarate <=> Pyruvate + L-Glutamate (R00258, EC 2.6.1.2). Catalysed by alanine-synthesizing transaminase: OI982_20965.
- Links 2-Oxoglutarate + L-Phenylalanine and L-Glutamate + Phenylpyruvate. L-Phenylalanine + 2-Oxoglutarate <=> Phenylpyruvate + L-Glutamate (R00694, EC 2.6.1.1). Catalysed by aspartate aminotransferase: OI982_06045.
- Links 2-Oxoglutarate + L-Tyrosine and L-Glutamate + 3-(4-Hydroxyphenyl)pyruvate. L-Tyrosine + 2-Oxoglutarate <=> 3-(4-Hydroxyphenyl)pyruvate + L-Glutamate (R00734, EC 2.6.1.1). Catalysed by aspartate aminotransferase: OI982_06045.
- 2-Oxoglutarate => Succinyl-CoA. 2-Oxoglutarate + CoA + NAD+ <=> Succinyl-CoA + CO2 + NADH + H+ (R08549, EC 1.2.1.105). Catalysed by 2-oxoglutarate dehydrogenase E1 component: sucA (OI982_07060); dihydrolipoyl dehydrogenase: lpdA (OI982_19690); 2-oxoglutarate dehydrogenase E2 component (dihydrolipoamide succinyltransferase): odhB (OI982_07055).
- 2-Oxoadipate => Glutaryl-CoA. 2-Oxoadipate + CoA + NAD+ <=> Glutaryl-CoA + CO2 + NADH + H+ (R01933, EC 1.2.1.-). Catalysed by dihydrolipoyl dehydrogenase: lpdA; 2-oxoglutarate dehydrogenase E2 component (dihydrolipoamide succinyltransferase): odhB.
- Pyruvate => Acetyl-CoA. Pyruvate + CoA + NAD+ <=> Acetyl-CoA + CO2 + NADH + H+ (R00209, EC 1.2.1.104). Catalysed by pyruvate dehydrogenase E1 component: aceE (OI982_19680); dihydrolipoyl dehydrogenase: lpdA; pyruvate dehydrogenase E2 component (dihydrolipoyllysine-residue acetyltransferase): aceF (OI982_19685).
- 3-Methyl-2-oxobutanoic acid => 2-Methylpropanoyl-CoA. 3-Methyl-2-oxobutanoic acid + CoA + NAD+ <=> 2-Methylpropanoyl-CoA + CO2 + NADH + H+ (R01210, EC 1.2.1.25). Catalysed by dihydrolipoyl dehydrogenase: lpdA.
- 2-Oxobutanoate <=> (S)-2-Aminobutanoate. (S)-2-Aminobutanoate + 2-Oxoglutarate <=> 2-Oxobutanoate + L-Glutamate (R10991, EC 2.6.1.42). Catalysed by branched-chain amino acid aminotransferase: OI982_11570.
- (S)-3-Methyl-2-oxopentanoic acid => (S)-2-Methylbutanoyl-CoA. (S)-3-Methyl-2-oxopentanoic acid + CoA + NAD+ <=> (S)-2-Methylbutanoyl-CoA + CO2 + NADH + H+ (R03171, EC 1.2.1.25). Catalysed by dihydrolipoyl dehydrogenase: lpdA.
- Oxaloacetate <=> L-Aspartate. L-Aspartate + 2-Oxoglutarate <=> Oxaloacetate + L-Glutamate (R00355, EC 2.6.1.1). Catalysed by aspartate aminotransferase: OI982_06045.
- alpha-Isopropylmalate => (2R,3S)-3-Isopropylmalate. (2R,3S)-3-Isopropylmalate <=> alpha-Isopropylmalate (R10170, EC 4.2.1.33). Catalysed by 3-isopropylmalate/(R)-2-methylmalate dehydratase large subunit: OI982_14320, leuC; 3-isopropylmalate/(R)-2-methylmalate dehydratase small subunit: OI982_14315, leuD.
- (2R,3S)-3-Isopropylmalate => 4-Methyl-2-oxopentanoate. (2R,3S)-3-Isopropylmalate + NAD+ <=> 4-Methyl-2-oxopentanoate + CO2 + NADH + H+ (R10052, EC 1.1.1.85). Catalysed by 3-isopropylmalate dehydrogenase: leuB.
- 4-Methyl-2-oxopentanoate <=> L-Leucine. L-Leucine + 2-Oxoglutarate <=> 4-Methyl-2-oxopentanoate + L-Glutamate (R01090, EC 2.6.1.42). Catalysed by branched-chain amino acid aminotransferase: OI982_11570.
- 4-Methyl-2-oxopentanoate => 3-Methylbutanoyl-CoA. 4-Methyl-2-oxopentanoate + CoA + NAD+ <=> 3-Methylbutanoyl-CoA + CO2 + NADH + H+ (R01651, EC 1.2.1.25). Catalysed by dihydrolipoyl dehydrogenase: lpdA.
- 2-(2'-Methylthio)ethylmalic acid <=> 3-(2'-Methylthio)ethylmalic acid (R08620, EC 4.2.1.170). Catalysed by 3-isopropylmalate/(R)-2-methylmalate dehydratase large subunit: OI982_14320, leuC.
- Links 2-Oxo-5-methylthiopentanoic acid and Homomethionine. 2-Oxo-5-methylthiopentanoic acid + L-Amino acid <=> Homomethionine + 2-Oxo acid (R08622, EC 2.6.1.-). Catalysed by branched-chain amino acid aminotransferase: OI982_11570.
- 2-(3'-Methylthio)propylmalic acid <=> 3-(3'-Methylthio)propylmalic acid (R08624, EC 4.2.1.170). Catalysed by 3-isopropylmalate/(R)-2-methylmalate dehydratase large subunit: OI982_14320, leuC.
- Links 2-Oxo-6-methylthiohexanoic acid and Dihomomethionine. 2-Oxo-6-methylthiohexanoic acid + L-Amino acid <=> Dihomomethionine + 2-Oxo acid (R08626, EC 2.6.1.-). Catalysed by branched-chain amino acid aminotransferase: OI982_11570.
- 2-(4'-Methylthio)butylmalic acid <=> 3-(4'-Methylthio)butylmalic acid (R08628, EC 4.2.1.170). Catalysed by 3-isopropylmalate/(R)-2-methylmalate dehydratase large subunit: OI982_14320, leuC.
- 2-(5'-Methylthio)pentylmalic acid <=> 3-(5'-Methylthio)pentylmalic acid (R08634, EC 4.2.1.170). Catalysed by 3-isopropylmalate/(R)-2-methylmalate dehydratase large subunit: OI982_14320, leuC.
- 2-(6'-Methylthio)hexylmalic acid <=> 3-(6'-Methylthio)hexylmalic acid (R08641, EC 4.2.1.170). Catalysed by 3-isopropylmalate/(R)-2-methylmalate dehydratase large subunit: OI982_14320, leuC.
- 2-(7'-Methylthio)heptylmalic acid <=> 3-(7'-Methylthio)heptylmalic acid (R08645, EC 4.2.1.170). Catalysed by 3-isopropylmalate/(R)-2-methylmalate dehydratase large subunit: OI982_14320, leuC.

Modules complete in this genome
- Valine/isoleucine biosynthesis, pyruvate => valine / 2-oxobutanoate => isoleucine (M00019)
- Ornithine biosynthesis, glutamate => ornithine (M00028)
- Citrate cycle, first carbon oxidation, oxaloacetate => 2-oxoglutarate (M00010)
- Citrate cycle, second carbon oxidation, 2-oxoglutarate => oxaloacetate (M00011)
- Leucine biosynthesis, 2-oxoisovalerate => 2-oxoisocaproate (M00432)
- Pyruvate oxidation, pyruvate => acetyl-CoA (M00307)
